A KEGG organism pathway
Organism: Urechidicola croceus (Prokaryotes > Bacteria > Bacteroidota > Urechidicola)
Derived from the reference map by orthology, which does not show that the pathway is active here.
Only part of this genome's gene assignments is listed here. (part 3 of 3)

Further reactions
- L-Glutamate <=> D-Glutamate (R00260, EC 5.1.1.3). Catalysed by glutamate racemase: LPB138_08130.
- 2-Oxoglutarate <=> L-Glutamate. 2 L-Glutamate + NADP+ <=> L-Glutamine + 2-Oxoglutarate + NADPH + H+ (R00114, EC 1.4.1.13). Catalysed by glutamate synthase (NADPH) large chain: LPB138_06490; glutamate synthase (NADPH) small chain: gltD.
- L-Glutamate <=> (S)-1-Pyrroline-5-carboxylate. (S)-1-Pyrroline-5-carboxylate + NAD+ + 2 H2O <=> L-Glutamate + NADH + H+ (R00707, EC 1.2.1.88). Catalysed by 1-pyrroline-5-carboxylate dehydrogenase: LPB138_09095.
- (4R)-4-Hydroxy-2-oxoglutarate <=> L-erythro-4-Hydroxyglutamate. L-erythro-4-Hydroxyglutamate + 2-Oxoglutarate <=> (4R)-4-Hydroxy-2-oxoglutarate + L-Glutamate (R05052, EC 2.6.1.1). Catalysed by aspartate aminotransferase: LPB138_04705, LPB138_09115.
- L-erythro-4-Hydroxyglutamate <=> L-1-Pyrroline-3-hydroxy-5-carboxylate. L-1-Pyrroline-3-hydroxy-5-carboxylate + NAD+ + 2 H2O <=> L-erythro-4-Hydroxyglutamate + NADH + H+ (R04444, EC 1.2.1.88). Catalysed by 1-pyrroline-5-carboxylate dehydrogenase: LPB138_09095.
- L-erythro-4-Hydroxyglutamate <=> L-1-Pyrroline-3-hydroxy-5-carboxylate. L-1-Pyrroline-3-hydroxy-5-carboxylate + NADP+ + 2 H2O <=> L-erythro-4-Hydroxyglutamate + NADPH + H+ (R04445, EC 1.2.1.88). Catalysed by 1-pyrroline-5-carboxylate dehydrogenase: LPB138_09095.
- L-erythro-4-Hydroxyglutamate <=> L-4-Hydroxyglutamate semialdehyde. L-erythro-4-Hydroxyglutamate + NADH + H+ <=> L-4-Hydroxyglutamate semialdehyde + NAD+ + H2O (R05051, EC 1.2.1.88). Catalysed by 1-pyrroline-5-carboxylate dehydrogenase: LPB138_09095.
- L-Aspartate <=> D-Aspartate (R00491, EC 5.1.1.13). Catalysed by aspartate racemase: LPB138_02870.
- Acetate <=> Acetyl adenylate. ATP + Acetate <=> Diphosphate + Acetyl adenylate (R00316, EC 6.2.1.1). Catalysed by acetyl-CoA synthetase: LPB138_00580, LPB138_10420.
- Acetyl adenylate <=> Acetyl-CoA. Acetyl adenylate + CoA <=> AMP + Acetyl-CoA (R00236, EC 6.2.1.1). Catalysed by acetyl-CoA synthetase: LPB138_00580, LPB138_10420.
- Acetaldehyde <=> Acetate. Acetaldehyde + NAD+ + H2O <=> Acetate + NADH + H+ (R00710, EC 1.2.1.3). Catalysed by aldehyde dehydrogenase (NAD+): LPB138_01725.
- Acetaldehyde <=> Acetate. Acetaldehyde + NADP+ + H2O <=> Acetate + NADPH + H+ (R00711, EC 1.2.1.-). Catalysed by aldehyde dehydrogenase: LPB138_03380.
- Pyruvate <=> Acetyl-CoA. Pyruvate + CoA + NAD+ <=> Acetyl-CoA + CO2 + NADH + H+ (R00209, EC 1.2.1.104). Catalysed by pyruvate dehydrogenase E1 component subunit alpha: LPB138_06165; pyruvate dehydrogenase E1 component subunit beta: LPB138_07980; dihydrolipoyl dehydrogenase: LPB138_04785, LPB138_13175; pyruvate dehydrogenase E2 component (dihydrolipoyllysine-residue acetyltransferase): LPB138_06170.
- Pyruvate <=> (R)-Lactate. (R)-Lactate + NAD+ <=> Pyruvate + NADH + H+ (R00704, EC 1.1.1.28). Catalysed by D-lactate dehydrogenase: LPB138_11410.
- L-Cysteate <=> 3-Sulfopyruvate. L-Cysteate + 2-Oxoglutarate <=> 3-Sulfopyruvate + L-Glutamate (R02433, EC 2.6.1.1). Catalysed by aspartate aminotransferase: LPB138_04705, LPB138_09115.
- 3-Sulfinylpyruvate <=> 3-Sulfino-L-alanine. 3-Sulfino-L-alanine + 2-Oxoglutarate <=> 3-Sulfinylpyruvate + L-Glutamate (R02619, EC 2.6.1.1). Catalysed by aspartate aminotransferase: LPB138_04705, LPB138_09115.
- L-Cysteine + [Enzyme]-cysteine <=> [Enzyme]-S-sulfanylcysteine. [Enzyme]-cysteine + L-Cysteine <=> [Enzyme]-S-sulfanylcysteine + L-Alanine (R07460, EC 2.8.1.7). Catalysed by cysteine desulfurase: LPB138_02285.
- Mercaptopyruvate <=> L-Cysteine. L-Cysteine + 2-Oxoglutarate <=> Mercaptopyruvate + Glutamate (R00896, EC 2.6.1.1). Catalysed by aspartate aminotransferase: LPB138_04705, LPB138_09115.
- Phosphoenolpyruvate <=> Pyruvate. Nucleoside triphosphate + Pyruvate <=> NDP + Phosphoenolpyruvate (R02320, EC 2.7.1.40). Catalysed by pyruvate kinase: LPB138_11865.
- 2-Oxoglutarate <=> Succinyl-CoA. 2-Oxoglutarate + CoA + NAD+ <=> Succinyl-CoA + CO2 + NADH + H+ (R08549, EC 1.2.1.105). Catalysed by dihydrolipoyl dehydrogenase: LPB138_04785, LPB138_13175; 2-oxoglutarate dehydrogenase E2 component (dihydrolipoamide succinyltransferase): LPB138_12285.
- (S)-Methylmalonate semialdehyde <=> Methylmalonate. (S)-Methylmalonate semialdehyde + NAD+ + H2O <=> Methylmalonate + NADH + H+ (R03869, EC 1.2.1.3). Catalysed by aldehyde dehydrogenase (NAD+): LPB138_01725.
- Mandelonitrile <=> Prunasin. Prunasin + H2O <=> Mandelonitrile + D-Glucose (R02558, EC 3.2.1.21). Catalysed by beta-glucosidase: LPB138_01265, LPB138_03470; beta-glucosidase: LPB138_13830.
- Prunasin <=> Amygdalin. Prunasin + D-Glucose <=> Amygdalin + H2O (R02985, EC 3.2.1.21). Catalysed by beta-glucosidase: LPB138_01265, LPB138_03470; beta-glucosidase: LPB138_13830.
- Quercetin <=> Isoquercitrin. Isoquercitrin + H2O <=> Quercetin + beta-D-Glucose (R13065, EC 3.2.1.21). Catalysed by beta-glucosidase: LPB138_01265, LPB138_03470; beta-glucosidase: LPB138_13830.
- GDP <=> GTP. GTP + Pyruvate <=> GDP + Phosphoenolpyruvate (R00430, EC 2.7.1.40). Catalysed by pyruvate kinase: LPB138_11865.
- dGTP <=> Deoxyguanosine. dGTP + H2O <=> Deoxyguanosine + Triphosphate (R01856, EC 3.1.5.1). Catalysed by dGTPase: LPB138_10110.
- Tetrahydrofolate <=> 10-Formyltetrahydrofolate. L-Methionyl-tRNA + 10-Formyltetrahydrofolate <=> Tetrahydrofolate + N-Formylmethionyl-tRNA (R03940, EC 2.1.2.9). Catalysed by methionyl-tRNA formyltransferase: LPB138_02155.
- Tetrahydrofolate <=> 5,10-Methenyltetrahydrofolate. 5'-Phosphoribosylglycinamide + 5,10-Methenyltetrahydrofolate + H2O <=> 5'-Phosphoribosyl-N-formylglycinamide + Tetrahydrofolate (R04326, EC 2.1.2.2). Catalysed by phosphoribosylglycinamide formyltransferase 1: LPB138_11890.
- dATP <=> dADP. dATP + Pyruvate <=> dADP + Phosphoenolpyruvate (R01138, EC 2.7.1.40). Catalysed by pyruvate kinase: LPB138_11865.
- dAMP <=> Deoxyadenosine. ATP + Deoxyadenosine <=> ADP + dAMP (R02089, EC 2.7.1.76). Catalysed by deoxyadenosine/deoxycytidine kinase: LPB138_07960.
- Dimethylallyl diphosphate <=> tRNA containing 6-isopentenyladenosine. Dimethylallyl diphosphate + tRNA adenine <=> Diphosphate + tRNA containing 6-isopentenyladenosine (R01122, EC 2.5.1.75). Catalysed by tRNA dimethylallyltransferase: LPB138_02765.
- 3-Methyl-2-oxobutanoic acid <=> [Dihydrolipoyllysine-residue (2-methylpropanoyl)transferase] S-(2-methylpropanoyl)dihydrolipoyllysine. 3-Methyl-2-oxobutanoic acid + Enzyme N6-(lipoyl)lysine <=> [Dihydrolipoyllysine-residue (2-methylpropanoyl)transferase] S-(2-methylpropanoyl)dihydrolipoyllysine + CO2 (R01701, EC 1.2.4.4). Catalysed by 2-oxoisovalerate dehydrogenase E1 component: LPB138_03655.
- 2-Oxobutanoate <=> 2-(alpha-Hydroxypropyl)thiamine diphosphate. 2-Oxobutanoate + Thiamin diphosphate <=> 2-(alpha-Hydroxypropyl)thiamine diphosphate + CO2 (R10996, EC 1.2.4.4). Catalysed by 2-oxoisovalerate dehydrogenase E1 component: LPB138_03655.
- 2-(alpha-Hydroxypropyl)thiamine diphosphate <=> Enzyme N6-(S-propyldihydrolipoyl)lysine. 2-(alpha-Hydroxypropyl)thiamine diphosphate + Enzyme N6-(lipoyl)lysine <=> Enzyme N6-(S-propyldihydrolipoyl)lysine + Thiamin diphosphate (R10997, EC 1.2.4.4). Catalysed by 2-oxoisovalerate dehydrogenase E1 component: LPB138_03655.
- (S)-3-Methyl-2-oxopentanoic acid <=> [Dihydrolipoyllysine-residue (2-methylpropanoyl)transferase] S-(2-methylbutanoyl)dihydrolipoyllysine. (S)-3-Methyl-2-oxopentanoic acid + Enzyme N6-(lipoyl)lysine <=> [Dihydrolipoyllysine-residue (2-methylpropanoyl)transferase] S-(2-methylbutanoyl)dihydrolipoyllysine + CO2 (R04225, EC 1.2.4.4). Catalysed by 2-oxoisovalerate dehydrogenase E1 component: LPB138_03655.
- D-Fructose 1-phosphate <=> Glycerone phosphate. D-Fructose 1-phosphate <=> Glycerone phosphate + D-Glyceraldehyde (R02568, EC 4.1.2.13). Catalysed by fructose-bisphosphate aldolase, class II: LPB138_13555; fructose-bisphosphate aldolase, class I: LPB138_11435.
- alpha-D-Glucose <=> beta-D-Glucose (R01602, EC 5.1.3.3). Catalysed by aldose 1-epimerase: LPB138_03130.
- beta-D-Glucose <=> beta-D-Glucose 6-phosphate. ATP + beta-D-Glucose <=> ADP + beta-D-Glucose 6-phosphate (R01600, EC 2.7.1.2). Catalysed by glucokinase: LPB138_08385.
- beta-D-Glucose <=> beta-D-Glucose 6-phosphate. Polyphosphate + beta-D-Glucose <=> Polyphosphate + beta-D-Glucose 6-phosphate (R02187, EC 2.7.1.63). Catalysed by polyphosphate glucokinase: LPB138_02105.
- dUMP <=> dCMP. dCMP + H2O <=> dUMP + Ammonia (R01663, EC 3.5.4.12). Catalysed by dCMP deaminase: LPB138_11655.
- L-Serine <=> 5,10-Methylenetetrahydromethanopterin. L-Serine + 5,6,7,8-Tetrahydromethanopterin <=> 5,10-Methylenetetrahydromethanopterin + Glycine + H2O (R09099, EC 2.1.2.1). Catalysed by glycine hydroxymethyltransferase: glyA.
- Uroporphyrinogen I <=> Coproporphyrinogen I. Uroporphyrinogen I <=> Coproporphyrinogen I + 4 CO2 (R04972, EC 4.1.1.37). Catalysed by uroporphyrinogen decarboxylase: LPB138_06025.
- alpha-D-Ribose 1-phosphate <=> D-Ribose 5-phosphate (R01057, EC 5.4.2.2). Catalysed by phosphoglucomutase: LPB138_00365.
- UMP <=> Uracil. UMP + Diphosphate <=> Uracil + 5-Phospho-alpha-D-ribose 1-diphosphate (R00966, EC 2.4.2.9). Catalysed by uracil phosphoribosyltransferase: LPB138_12090; pyrimidine operon attenuation protein / uracil phosphoribosyltransferase: LPB138_03855.
- 2-Polyprenyl-6-methoxy-1,4-benzoquinone <=> 2-Polyprenyl-3-methyl-6-methoxy-1,4-benzoquinone. 2-Polyprenyl-6-methoxy-1,4-benzoquinone + S-Adenosyl-L-methionine <=> 2-Polyprenyl-3-methyl-6-methoxy-1,4-benzoquinone + S-Adenosyl-L-homocysteine (R08774). Catalysed by demethylmenaquinone methyltransferase / 2-methoxy-6-polyprenyl-1,4-benzoquinol methylase: LPB138_13575.
- Sucrose <=> D-Glucose + D-Fructose. Sucrose + H2O <=> D-Fructose + D-Glucose (R00801, EC 3.2.1.20). Catalysed by alpha-glucosidase: LPB138_12305.
- Cellobiose <=> D-Glucose. Cellobiose + H2O <=> 2 D-Glucose (R00306, EC 3.2.1.21). Catalysed by beta-glucosidase: LPB138_01265, LPB138_03470; beta-glucosidase: LPB138_13830.
- Cellulose <=> Cellodextrin. Cellulose + H2O <=> Cellulose + Cellodextrin (R11307, EC 3.2.1.4). Catalysed by endoglucanase: LPB138_02890, LPB138_13260.
- Cellodextrin <=> Cellobiose. Cellodextrin + (n-2) H2O <=> (n-2) D-Glucose + Cellobiose (R02887, EC 3.2.1.21). Catalysed by beta-glucosidase: LPB138_01265, LPB138_03470; beta-glucosidase: LPB138_13830.
- Cellodextrin <=> Cellobiose (R11308, EC 3.2.1.4). Catalysed by endoglucanase: LPB138_02890, LPB138_13260.
- beta-D-Glucoside <=> D-Glucose. beta-D-Glucoside + H2O <=> D-Glucose + ROH (R03527, EC 3.2.1.21). Catalysed by beta-glucosidase: LPB138_01265, LPB138_03470; beta-glucosidase: LPB138_13830.
- D-Glucuronolactone <=> D-Glucarate. D-Glucuronolactone + NAD+ + 2 H2O <=> D-Glucarate + NADH + H+ (R02957, EC 1.2.1.3). Catalysed by aldehyde dehydrogenase (NAD+): LPB138_01725.
- Indole-3-acetaldehyde <=> Indole-3-acetate. Indole-3-acetaldehyde + NAD+ + H2O <=> Indole-3-acetate + NADH + H+ (R02678, EC 1.2.1.3). Catalysed by aldehyde dehydrogenase (NAD+): LPB138_01725.
- dGDP <=> dGTP. dGTP + Pyruvate <=> dGDP + Phosphoenolpyruvate (R01858, EC 2.7.1.40). Catalysed by pyruvate kinase: LPB138_11865.
- dGDP <=> dGMP. ATP + dGMP <=> ADP + dGDP (R02090, EC 2.7.4.8). Catalysed by guanylate kinase: LPB138_12110.
- Links Enzyme N6-(lipoyl)lysine + 4-Methyl-2-oxopentanoate and [Dihydrolipoyllysine-residue (2-methylpropanoyl)transferase] S-(3-methylbutanoyl)dihydrolipoyllysine. 4-Methyl-2-oxopentanoate + Enzyme N6-(lipoyl)lysine <=> [Dihydrolipoyllysine-residue (2-methylpropanoyl)transferase] S-(3-methylbutanoyl)dihydrolipoyllysine + CO2 (R01702, EC 1.2.4.4). Catalysed by 2-oxoisovalerate dehydrogenase E1 component: LPB138_03655.
- 1,4-beta-D-Mannan <=> D-Mannose. 1,4-beta-D-Mannan + (n-1) H2O <=> n D-Mannose (R01332, EC 3.2.1.78). Catalysed by mannan endo-1,4-beta-mannosidase: LPB138_12950.
- L-Alanine <=> Pyruvate. L-Alanine + NAD+ + H2O <=> Pyruvate + Ammonia + NADH + H+ (R00396, EC 1.4.1.1). Catalysed by alanine dehydrogenase: LPB138_02615, LPB138_09555.
- L-Alanine <=> D-Alanine (R00401, EC 5.1.1.1). Catalysed by alanine racemase: LPB138_12140.
- D-Gluconic acid <=> D-Glucono-1,5-lactone. D-Glucono-1,5-lactone + H2O <=> D-Gluconic acid (R01519, EC 3.1.1.17). Catalysed by gluconolactonase: LPB138_02570.
- D-Gluconic acid <=> 6-Phospho-D-gluconate. ATP + D-Gluconic acid <=> ADP + 6-Phospho-D-gluconate (R01737, EC 2.7.1.12). Catalysed by gluconokinase: LPB138_03100.
- Thymidine <=> dTMP. ATP + Thymidine <=> ADP + dTMP (R01567, EC 2.7.1.21). Catalysed by thymidine kinase: LPB138_12145.
- 3-Oxopimeloyl-CoA <=> Glutaryl-CoA. 3-Oxopimeloyl-CoA + CoA <=> Glutaryl-CoA + Acetyl-CoA (R05586, EC 2.3.1.16). Catalysed by acetyl-CoA acyltransferase: LPB138_14980.
- HCO3- <=> CO2. HCO3- + H+ <=> CO2 + H2O (R10092, EC 4.2.1.1). Catalysed by carbonic anhydrase: LPB138_11725.
- Starch <=> Dextrin. Starch <=> Dextrin + Maltose (R02112, EC 3.2.1.1). Catalysed by alpha-amylase: LPB138_06330.
- Maltodextrin <=> Maltose. Maltodextrin + H2O <=> Maltose (R11262, EC 3.2.1.1). Catalysed by alpha-amylase: LPB138_06330.
- Maltose <=> D-Glucose. Maltose + H2O <=> 2 D-Glucose (R00028, EC 3.2.1.20). Catalysed by alpha-glucosidase: LPB138_12305.
- Naringenin <=> Naringenin 7-O-beta-D-glucoside. Naringenin 7-O-beta-D-glucoside + H2O <=> Naringenin + beta-D-Glucose (R13081, EC 3.2.1.21). Catalysed by beta-glucosidase: LPB138_01265, LPB138_03470; beta-glucosidase: LPB138_13830.
- (S)-4-Hydroxymandelonitrile <=> Dhurrin. Dhurrin + H2O <=> (S)-4-Hydroxymandelonitrile + beta-D-Glucose (R10035, EC 3.2.1.21). Catalysed by beta-glucosidase: LPB138_01265, LPB138_03470; beta-glucosidase: LPB138_13830.
- Propanoate <=> Propanoyl-CoA. ATP + Propanoate + CoA <=> AMP + Diphosphate + Propanoyl-CoA (R00925, EC 6.2.1.1). Catalysed by acetyl-CoA synthetase: LPB138_00580, LPB138_10420.
- Propanoate <=> Propanoyl phosphate. ATP + Propanoate <=> ADP + Propanoyl phosphate (R01353, EC 2.7.2.1). Catalysed by acetate kinase: LPB138_03745.
- D-Tagatose 6-phosphate <=> D-Tagatose 1,6-bisphosphate. D-Tagatose 6-phosphate + ATP <=> D-Tagatose 1,6-bisphosphate + ADP (R03236, EC 2.7.1.11). Catalysed by 6-phosphofructokinase 1: LPB138_06325, LPB138_11420.
- D-Tagatose 6-phosphate <=> D-Tagatose 1,6-bisphosphate. CTP + D-Tagatose 6-phosphate <=> CDP + D-Tagatose 1,6-bisphosphate (R03237, EC 2.7.1.11). Catalysed by 6-phosphofructokinase 1: LPB138_06325, LPB138_11420.
- D-Tagatose 6-phosphate <=> D-Tagatose 1,6-bisphosphate. UTP + D-Tagatose 6-phosphate <=> UDP + D-Tagatose 1,6-bisphosphate (R03238, EC 2.7.1.11). Catalysed by 6-phosphofructokinase 1: LPB138_06325, LPB138_11420.
- D-Tagatose 6-phosphate <=> D-Tagatose 1,6-bisphosphate. ITP + D-Tagatose 6-phosphate <=> IDP + D-Tagatose 1,6-bisphosphate (R03239, EC 2.7.1.11). Catalysed by 6-phosphofructokinase 1: LPB138_06325, LPB138_11420.
- 4-Aminobutyraldehyde <=> 4-Aminobutanoate. 4-Aminobutyraldehyde + NADP+ + H2O <=> 4-Aminobutanoate + NADPH + H+ (R01986, EC 1.2.1.3). Catalysed by aldehyde dehydrogenase (NAD+): LPB138_01725.
- 4-Aminobutyraldehyde <=> 4-Aminobutanoate. 4-Aminobutyraldehyde + NAD+ + H2O <=> 4-Aminobutanoate + NADH + H+ (R02549, EC 1.2.1.3). Catalysed by aldehyde dehydrogenase (NAD+): LPB138_01725.
- L-Glutamate 5-semialdehyde <=> L-Glutamate. L-Glutamate 5-semialdehyde + NAD+ + H2O <=> L-Glutamate + NADH + H+ (R00245, EC 1.2.1.88). Catalysed by 1-pyrroline-5-carboxylate dehydrogenase: LPB138_09095.
- 3'-Phosphoadenylyl sulfate <=> Adenylyl sulfate. 3'-Phosphoadenylyl sulfate + H2O <=> Adenylyl sulfate + Orthophosphate (R00508, EC 3.1.3.7). Catalysed by 3'(2'), 5'-bisphosphate nucleotidase: LPB138_10920; bifunctional oligoribonuclease and PAP phosphatase NrnA: LPB138_04395.
- sn-Glycerol 3-phosphate <=> Glycerol. ATP + Glycerol <=> ADP + sn-Glycerol 3-phosphate (R00847, EC 2.7.1.30). Catalysed by glycerol kinase: LPB138_10450.
- D-Glucose 6-phosphate <=> D-Glucose. ATP + D-Glucose <=> ADP + D-Glucose 6-phosphate (R00299, EC 2.7.1.2). Catalysed by glucokinase: LPB138_08385.
- D-Glucose 6-phosphate <=> D-Fructose 6-phosphate (R00771, EC 5.3.1.9). Catalysed by glucose-6-phosphate isomerase: LPB138_12040.
- Cys-Gly <=> Glycine + L-Cysteine. Cys-Gly + H2O <=> L-Cysteine + Glycine (R00899, EC 3.4.11.2). Catalysed by aminopeptidase N: LPB138_03675.
- R-S-Cysteinylglycine <=> S-Substituted L-cysteine. R-S-Cysteinylglycine + H2O <=> S-Substituted L-cysteine + Glycine (R04951, EC 3.4.11.2). Catalysed by aminopeptidase N: LPB138_03675.
- Glutathione disulfide <=> Glutathione. Hydrogen peroxide + 2 Glutathione <=> Glutathione disulfide + 2 H2O (R00274, EC 1.11.1.9). Catalysed by glutathione peroxidase: LPB138_06710.
- L-Asparagine <=> L-Aspartate. L-Asparagine + H2O <=> L-Aspartate + Ammonia (R00485, EC 3.5.1.1). Catalysed by L-asparaginase: LPB138_12505.
- L-Asparagine <=> L-Aspartate. ATP + L-Aspartate + L-Glutamine + H2O <=> AMP + Diphosphate + L-Asparagine + L-Glutamate (R00578, EC 6.3.5.4). Catalysed by asparagine synthase (glutamine-hydrolysing): LPB138_14300.
- Ethanol <=> Acetaldehyde. Ethanol + NADP+ <=> Acetaldehyde + NADPH + H+ (R00746, EC 1.1.1.2). Catalysed by alcohol dehydrogenase (NADP+): LPB138_03305.
- 2-Oxosuccinamate <=> Oxaloacetate. 2-Oxosuccinamate + H2O <=> Oxaloacetate + Ammonia (R00348, EC 3.5.1.3). Catalysed by omega-amidase: LPB138_12010.
- Acyl-[acyl-carrier protein] <=> trans-2,3-Dehydroacyl-[acyl-carrier protein]. Acyl-[acyl-carrier protein] + NADP+ <=> trans-2,3-Dehydroacyl-[acyl-carrier protein] + NADPH + H+ (R01404, EC 1.3.1.10). Catalysed by enoyl-[acyl-carrier protein] reductase I: LPB138_00155.
- Deoxycytidine <=> dCMP. ATP + Deoxycytidine <=> ADP + dCMP (R01666, EC 2.7.1.74). Catalysed by deoxyadenosine/deoxycytidine kinase: LPB138_07960.
- O-Acetyl-L-homoserine <=> L-Homoserine. Acetyl-CoA + L-Homoserine <=> CoA + O-Acetyl-L-homoserine (R01776, EC 2.3.1.31). Catalysed by homoserine O-acetyltransferase/O-succinyltransferase: LPB138_07940.
- Imidazole-4-acetaldehyde <=> Imidazole-4-acetate. Imidazole-4-acetaldehyde + NAD+ + H2O <=> Imidazole-4-acetate + NADH + H+ (R04065, EC 1.2.1.3). Catalysed by aldehyde dehydrogenase (NAD+): LPB138_01725.
- Deoxyuridine <=> dUMP. ATP + Deoxyuridine <=> ADP + dUMP (R02099, EC 2.7.1.21). Catalysed by thymidine kinase: LPB138_12145.
- Deoxyuridine <=> Uracil. Deoxyuridine + Orthophosphate <=> Uracil + 2-Deoxy-D-ribose 1-phosphate (R02484, EC 2.4.2.3). Catalysed by uridine phosphorylase: LPB138_04675.
- beta-D-Fructose 6-phosphate <=> alpha-D-Glucose 6-phosphate. alpha-D-Glucose 6-phosphate <=> beta-D-Fructose 6-phosphate (R02740, EC 5.3.1.9). Catalysed by glucose-6-phosphate isomerase: LPB138_12040.
- UDP-N-acetylmuramoyl-L-alanine <=> UDP-N-acetylmuramoyl-L-alanyl-D-glutamate. ATP + UDP-N-acetylmuramoyl-L-alanine + D-Glutamate <=> ADP + Orthophosphate + UDP-N-acetylmuramoyl-L-alanyl-D-glutamate (R02783, EC 6.3.2.9). Catalysed by UDP-N-acetylmuramoylalanine--D-glutamate ligase: LPB138_13420.
- 4-Trimethylammoniobutanal <=> 4-Trimethylammoniobutanoate. 4-Trimethylammoniobutanal + NAD+ + H2O <=> 4-Trimethylammoniobutanoate + NADH + H+ (R03283, EC 1.2.1.3). Catalysed by aldehyde dehydrogenase (NAD+): LPB138_01725.
- 2-Carboxy-2,5-dihydro-5-oxofuran-2-acetate <=> 2-Oxo-2,3-dihydrofuran-5-acetate. 2-Carboxy-2,5-dihydro-5-oxofuran-2-acetate <=> 2-Oxo-2,3-dihydrofuran-5-acetate + CO2 (R03470, EC 4.1.1.44). Catalysed by 4-carboxymuconolactone decarboxylase: LPB138_02705.
- Carbamate <=> Carbamoyl phosphate. ATP + Carbamate <=> ADP + Carbamoyl phosphate (R01395, EC 6.3.5.5). Catalysed by carbamoyl-phosphate synthase large subunit: LPB138_00205; carbamoyl-phosphate synthase small subunit: LPB138_14540.
- Glutaminyl-tRNA <=> L-Glutamine. ATP + L-Glutamine + tRNA(Gln) <=> AMP + Diphosphate + Glutaminyl-tRNA (R03652, EC 6.1.1.18). Catalysed by glutaminyl-tRNA synthetase: LPB138_10400.
- 5-Hydroxyindoleacetaldehyde <=> 5-Hydroxyindoleacetate. 5-Hydroxyindoleacetaldehyde + NAD+ + H2O <=> 5-Hydroxyindoleacetate + H+ + NADH (R04903, EC 1.2.1.3). Catalysed by aldehyde dehydrogenase (NAD+): LPB138_01725.
- Selenohomocysteine <=> L-Selenomethionine. Selenohomocysteine + 5-Methyltetrahydropteroyltri-L-glutamate <=> L-Selenomethionine + Tetrahydropteroyltri-L-glutamate (R09365, EC 2.1.1.13). Catalysed by 5-methyltetrahydrofolate--homocysteine methyltransferase: LPB138_07900.
- L-Selenomethionine <=> Selenomethionyl-tRNA(Met). ATP + L-Selenomethionine + tRNA(Met) <=> AMP + Diphosphate + Selenomethionyl-tRNA(Met) (R04773, EC 6.1.1.10). Catalysed by methionyl-tRNA synthetase: LPB138_11780.
- D-Urobilinogen <=> Bilirubin beta-diglucuronide. Bilirubin beta-diglucuronide + 2 H2O + 3 Reduced acceptor <=> D-Urobilinogen + 2 D-Glucuronate + 3 Acceptor (R04979, EC 3.2.1.31). Catalysed by beta-glucuronidase: LPB138_01735.
- trans-3-Chloroacrylic acid <=> trans-3-Chloroallyl aldehyde. trans-3-Chloroallyl aldehyde + H2O <=> trans-3-Chloroacrylic acid + 2 H+ (R05237, EC 1.2.1.3). Catalysed by aldehyde dehydrogenase (NAD+): LPB138_01725.
- cis-3-Chloroacrylic acid <=> cis-3-Chloroallyl aldehyde. cis-3-Chloroallyl aldehyde + H2O <=> cis-3-Chloroacrylic acid + 2 H+ (R05238, EC 1.2.1.3). Catalysed by aldehyde dehydrogenase (NAD+): LPB138_01725.
- Chloroacetic acid <=> Chloroacetaldehyde. Chloroacetaldehyde + NAD+ + H2O <=> Chloroacetic acid + NADH + H+ (R05286, EC 1.2.1.3). Catalysed by aldehyde dehydrogenase (NAD+): LPB138_01725.
- Linamarin <=> Acetone cyanohydrin. Linamarin + H2O <=> Acetone cyanohydrin + beta-D-Glucose (R10040, EC 3.2.1.21). Catalysed by beta-glucosidase: LPB138_01265, LPB138_03470; beta-glucosidase: LPB138_13830.
- (S)-2-Aminobutanoate <=> 2-Oxobutanoate. (S)-2-Aminobutanoate + 2-Oxoglutarate <=> 2-Oxobutanoate + L-Glutamate (R10991, EC 2.6.1.42). Catalysed by branched-chain amino acid aminotransferase: LPB138_07425.
- gamma-L-Glutamyl-L-2-aminobutyrate <=> Ophthalmate. ATP + gamma-L-Glutamyl-L-2-aminobutyrate + Glycine <=> ADP + Orthophosphate + Ophthalmate (R10994, EC 6.3.2.3). Catalysed by glutathione synthase: LPB138_01620.
- Daidzin <=> Daidzein. Daidzin + H2O <=> Daidzein + beta-D-Glucose (R13051, EC 3.2.1.21). Catalysed by beta-glucosidase: LPB138_01265, LPB138_03470; beta-glucosidase: LPB138_13830.

Other genes on the map
- LPB138_10325: ATP synthase F0 subunit C [K02110]
- LPB138_09715: hypothetical protein [K02114]
- LPB138_10305: ATP synthase F1 subunit gamma [K02115]
- LPB138_10785: penicillin-binding protein 1C [K05367; EC 2.4.99.28]
- LPB138_04640: hypothetical protein [K08738]
- LPB138_07675: RNA-binding protein [K21162]
- LPB138_12940: hypothetical protein [K21162]
- LPB138_13040: hypothetical protein [K21162]
- LPB138_13045: RNA-binding protein [K21162]
- LPB138_13050: hypothetical protein [K21162]

The pathway described above: Metabolic pathways - Urechidicola croceus
KEGG pathway lul01100

Modules complete in this genome
- Lysine biosynthesis, DAP aminotransferase pathway, aspartate => lysine (M00527)
- Valine/isoleucine biosynthesis, pyruvate => valine / 2-oxobutanoate => isoleucine (M00019)
- Histidine biosynthesis, PRPP => histidine (M00026)
- De novo purine biosynthesis, PRPP + glutamine => IMP (M00048)
- Adenine ribonucleotide biosynthesis, IMP => ADP,ATP (M00049)
- Citrate cycle, first carbon oxidation, oxaloacetate => 2-oxoglutarate (M00010)
- Citrate cycle, second carbon oxidation, 2-oxoglutarate => oxaloacetate (M00011)
- Glycolysis, core module involving three-carbon compounds (M00002)
- Gluconeogenesis, oxaloacetate => fructose-6P (M00003)
- Glycolysis (Embden-Meyerhof pathway), glucose => pyruvate (M00001)
- Pantothenate biosynthesis, valine/L-aspartate => pantothenate (M00119)
- Coenzyme A biosynthesis, pantothenate => CoA (M00120)
- Biotin biosynthesis, pimeloyl-ACP/CoA => biotin (M00123)
- Galactose degradation, Leloir pathway, galactose => alpha-D-glucose-1P (M00632)
- Isoleucine biosynthesis, threonine => 2-oxobutanoate => isoleucine (M00570)
- F-type ATPase, prokaryotes and chloroplasts (M00157)
- Phosphate acetyltransferase-acetate kinase pathway, acetyl-CoA => acetate (M00579)
- Fatty acid biosynthesis, elongation (M00083)
- Pyruvate oxidation, pyruvate => acetyl-CoA (M00307)
- dTDP-L-Rha biosynthesis, Glc-1P => dTDP-L-Rha (M00793)
- Glycogen biosynthesis, glucose-1P => glycogen/starch (M00854)
- GDP-L-Fuc biosynthesis, GDP-Man => GDP-L-Fuc (M01016)
- UDP-GlcA/GalA biosynthesis, UDP-Glc => UDP-GlcA => UDP-GalA (M00999)
- UDP-ManNAc3NAcA biosynthesis, UDP-GlcNAc => UDP-ManNAc3NAcA (M01035)
- GDP-Man biosynthesis, Fru-6P => GDP-Man (M01000)

Related pathways
- Glycolysis / Gluconeogenesis; Citrate cycle (TCA cycle); Pentose phosphate pathway; Pentose and glucuronate interconversions; Fructose and mannose metabolism; Galactose metabolism; Ascorbate and aldarate metabolism; Fatty acid biosynthesis; Fatty acid degradation; Mycolic acid biosynthesis; Ubiquinone and other terpenoid-quinone biosynthesis; Oxidative phosphorylation; Arginine biosynthesis; Purine metabolism; Pyrimidine metabolism; Alanine, aspartate and glutamate metabolism; Glycine, serine and threonine metabolism; Monobactam biosynthesis; Cysteine and methionine metabolism; Valine, leucine and isoleucine degradation; Valine, leucine and isoleucine biosynthesis; Lysine biosynthesis; Lysine degradation; Arginine and proline metabolism; Carbapenem biosynthesis; Histidine metabolism; Tyrosine metabolism; Phenylalanine metabolism; Benzoate degradation; Tryptophan metabolism; Phenylalanine, tyrosine and tryptophan biosynthesis; Novobiocin biosynthesis; beta-Alanine metabolism; Taurine and hypotaurine metabolism; Selenocompound metabolism; Cyanoamino acid metabolism; D-Amino acid metabolism; Glutathione metabolism; Starch and sucrose metabolism; Other glycan degradation; Amino sugar and nucleotide sugar metabolism; Streptomycin biosynthesis; Polyketide sugar unit biosynthesis; Acarbose and validamycin biosynthesis; Lipopolysaccharide biosynthesis; O-Antigen nucleotide sugar biosynthesis; Exopolysaccharide biosynthesis; Peptidoglycan biosynthesis; Teichoic acid biosynthesis; Glycerolipid metabolism; Inositol phosphate metabolism; Glycerophospholipid metabolism; alpha-Linolenic acid metabolism; Sphingolipid metabolism; Pyruvate metabolism; Chloroalkane and chloroalkene degradation; Glyoxylate and dicarboxylate metabolism; Nitrotoluene degradation; Propanoate metabolism; Butanoate metabolism; C5-Branched dibasic acid metabolism; One carbon pool by folate; Methane metabolism; Carbon fixation by Calvin cycle; Other carbon fixation pathways; Thiamine metabolism; Riboflavin metabolism; Vitamin B6 metabolism; Nicotinate and nicotinamide metabolism; Pantothenate and CoA biosynthesis; Biotin metabolism; Lipoic acid metabolism; Folate biosynthesis; Porphyrin metabolism; Terpenoid backbone biosynthesis; Carotenoid biosynthesis; Pinene, camphor and geraniol degradation; Nitrogen metabolism; Sulfur metabolism; Caprolactam degradation; Degradation of flavonoids; Biosynthesis of various plant secondary metabolites; Biosynthesis of unsaturated fatty acids
